17514 (SBRG/Pseudomonas_putida_GEMs): Transport, solvent extrusion
Organism: an organism or community that the file does not name
19 reactions and 14 genes.
The model file names no subsystems; reactions are grouped by the subsystem or pathway that their identifiers have in BiGG, VMH, KEGG or MetaCyc, so a group may be only a fragment of its pathway.

1. Ampicilin transport out via proton antiport TtgABC system cytoplasmexternal
   Ampicillin [cytosol] + H+ [compartment p] => Ampicillin [extracellular space] + H+ [cytosol]
   Genes: (PP_1386 and PP_1385 and PP_1384) or (PP_0958 and PP_0959 and PP_0960)

2. Ampicilin transport out via proton antiport TtgABC system periplasmexternal
   Ampicillin [compartment p] + H+ [compartment p] => Ampicillin [extracellular space] + H+ [cytosol]
   Genes: (PP_1386 and PP_1385 and PP_1384) or (PP_0958 and PP_0959 and PP_0960)

3. Chloramphenicol extrusion
   Chloramphenicol [cytosol] + H+ [compartment p] => Chloramphenicol [extracellular space] + H+ [cytosol]
   Genes: (PP_1386 and PP_1385 and PP_1384) or (PP_0958 and PP_0959 and PP_0960)

4. Chloramphenicol extrusion via ABC system
   ATP [cytosol] + Chloramphenicol [cytosol] + H2O [cytosol] => ADP [cytosol] + Chloramphenicol [extracellular space] + H+ [cytosol] + Phosphate [cytosol]
   Genes: PP_2669 and PP_2668 and PP_2667

5. Formaldehyde extrusion pump
   Formaldehyde [cytosol] + H+ [compartment p] => Formaldehyde [extracellular space] + H+ [cytosol]
   Genes: PP_3425 and PP_3426 and PP_3427

6. formaldehyde extrusion pp
   Formaldehyde [cytosol] + H+ [compartment p] => Formaldehyde [compartment p] + H+ [cytosol]
   Genes: PP_2647

7. indole 3 acetic acid export periplasm
   H+ [compartment p] + Indole 3 acetate [cytosol] => H+ [cytosol] + Indole 3 acetate [compartment p]
   Genes: PP_0926

8. Indole transport out via proton antiport cytosolexternal
   H+ [compartment p] + Indole [cytosol] => H+ [cytosol] + Indole [extracellular space]
   Genes: (PP_1386 and PP_1385 and PP_1384) or (PP_0958 and PP_0959 and PP_0960)

9. Indole transport out via proton antiport periplasmexternal
   H+ [compartment p] + Indole [compartment p] => H+ [cytosol] + Indole [extracellular space]
   Genes: (PP_1386 and PP_1385 and PP_1384) or (PP_0958 and PP_0959 and PP_0960)

10. m xylene transport out via proton antiport cytosolexternal
   H+ [compartment p] + M-Xylene [cytosol] => H+ [cytosol] + M-Xylene [extracellular space]
   Genes: (PP_1386 and PP_1385 and PP_1384) or (PP_0958 and PP_0959 and PP_0960)

11. m xylene transport out via proton antiport periplasmexternal
   H+ [compartment p] + M-Xylene [compartment p] => H+ [cytosol] + M-Xylene [extracellular space]
   Genes: (PP_1386 and PP_1385 and PP_1384) or (PP_0958 and PP_0959 and PP_0960)

12. o xylene transport out via proton antiport cytosolexternal
   H+ [compartment p] + O methyltoluene [cytosol] => H+ [cytosol] + O methyltoluene [extracellular space]
   Genes: (PP_1386 and PP_1385 and PP_1384) or (PP_0958 and PP_0959 and PP_0960)

13. o xylene transport out via proton antiport periplasmexternal
   H+ [compartment p] + O methyltoluene [compartment p] => H+ [cytosol] + O methyltoluene [extracellular space]
   Genes: (PP_1386 and PP_1385 and PP_1384) or (PP_0958 and PP_0959 and PP_0960)

14. Phenylethanol extrusiont via ABC system
   ATP [cytosol] + H2O [cytosol] + Phenylethyl alcohol [cytosol] => ADP [cytosol] + H+ [cytosol] + Phenylethyl alcohol [extracellular space] + Phosphate [cytosol]
   Genes: PP_2669 and PP_2668 and PP_2667

15. p xylene transport out via proton antiport cytosolexternal
   H+ [compartment p] + P-methyltoluene [cytosol] => H+ [cytosol] + P-methyltoluene [extracellular space]
   Genes: (PP_1386 and PP_1385 and PP_1384) or (PP_0958 and PP_0959 and PP_0960)

16. p xylene transport out via proton antiport periplasmexternal
   H+ [compartment p] + P-methyltoluene [compartment p] => H+ [cytosol] + P-methyltoluene [extracellular space]
   Genes: (PP_1386 and PP_1385 and PP_1384) or (PP_0958 and PP_0959 and PP_0960)

17. Toluene transport out via proton antiport cytosolexternal
   H+ [compartment p] + Toluene [cytosol] => H+ [cytosol] + Toluene [extracellular space]
   Genes: (PP_1386 and PP_1385 and PP_1384) or (PP_0958 and PP_0959 and PP_0960)

18. Toluene transport out via proton antiport periplasmexternal
   H+ [compartment p] + Toluene [compartment p] => H+ [cytosol] + Toluene [extracellular space]
   Genes: (PP_1386 and PP_1385 and PP_1384) or (PP_0958 and PP_0959 and PP_0960)

19. Tetracycline transport via TtgABC system
   H+ [compartment p] + Tetracycline [cytosol] => H+ [cytosol] + Tetracycline [extracellular space]
   Genes: (PP_1386 and PP_1385 and PP_1384) or (PP_0958 and PP_0959 and PP_0960)

Genes: PP_1386, PP_1385, PP_1384, PP_0958, PP_0959, PP_0960, PP_2669, PP_2668, PP_2667, PP_3425, PP_3426, PP_3427, PP_2647, PP_0926